# Cardiolipin Biosynthesis CL(8:0/12:0/19:0/i-20:0) (SMP0305076)

Organism: Mus musculus
Category: Metabolite Pathway / Metabolic

## Summary
Cardiolipin (CL) is an important component of the inner mitochondrial membrane where it constitutes about 20% of the total lipid composition. It is essential for the optimal function of numerous enzymes that are involved in mitochondrial energy metabolism (Wikipedia). Cardiolipin biosynthesis occurs mainly in the mitochondria, but there also exists an alternative synthesis route for CDP-diacylglycerol that takes place in the endoplasmic reticulum. This second route may supplement this pathway. All membrane-localized enzymes are coloured dark green in the image. First, dihydroxyacetone phosphate (or glycerone phosphate) from glycolysis is used by the cytosolic enzyme glycerol-3-phosphate dehydrogenase [NAD(+)] to synthesize sn-glycerol 3-phosphate. Second, the mitochondrial outer membrane enzyme glycerol-3-phosphate acyltransferase esterifies an acyl-group to the sn-1 position of sn-glycerol 3-phosphate to form 1-acyl-sn-glycerol 3-phosphate (lysophosphatidic acid or LPA). Third, the enzyme 1-acyl-sn-glycerol-3-phosphate acyltransferase converts LPA into phosphatidic acid (PA or 1,2-diacyl-sn-glycerol 3-phosphate) by esterifying an acyl-group to the sn-2 position of the glycerol backbone. PA is then transferred to the inner mitochondrial membrane to continue cardiolipin synthesis. Fourth, magnesium-dependent phosphatidate cytidylyltransferase catalyzes the conversion of PA into CDP-diacylglycerol. Fifth, CDP-diacylglycerol--glycerol-3-phosphate 3-phosphatidyltransferase synthesizes phosphatidylglycerophosphate (PGP). Sixth, phosphatidylglycerophosphatase and protein-tyrosine phosphatase dephosphorylates PGP to form phosphatidylglycerol (PG). Last, cardiolipin synthase catalyzes the synthesis of cardiolipin by transferring a phosphatidyl group from a second CDP-diacylglycerol to PG. It requires a divalent metal cation cofactor.

## References
PMID 3027100, PMID 3755721, PMID 3015943, PMID 1721057, PMID 16682971, PMID 16141072